Path2Models BMID000000141438: Reactions with no subsystem (part 1 of 3)
Organism: Rickettsia heilongjiangensis (strain ATCC VR-1524 / 054)
409 reactions and 198 genes.

- isocitrate(3-) ⇌ citrate in the intracellular. citrate hydroxymutase (EC 4.2.1.3), encoded by Rh054_06715.
- citrate ⇌ acetate + oxaloacetate in the intracellular. citrate oxaloacetate-lyase (forming acetate from the pro-S carboxymethyl group of citrate) (EC 4.1.3.6), encoded by Rh054_07100.
- malonate(2-) + a malonate decarboxylase (acetyl form) ⇌ acetate + a malonate decarboxylase (malonyl form) in the intracellular. MNXR23977_i (EC 2.3.1.187), no gene assigned.
- holo-[acyl-carrier protein] + malonyl-CoA ⇌ CoA + a malonate decarboxylase (malonyl form) in the intracellular. MNXR63809_i (EC 2.3.1.-), encoded by MetaCyc_GI4V_1101_MONOMER.
- H(+) + a malonate decarboxylase (malonyl form) ⇌ CO(2) + a malonate decarboxylase (acetyl form) in the intracellular. MNXR23978_i (EC 4.1.1.87), no gene assigned.
- CoA + pyruvate + NAD(+) ⇌ NADH(2-) + CO(2) + acetyl-CoA(4-) in the intracellular. pyruvate:NAD+ 2-oxidoreductase (CoA-acetylating) (EC 1.2.1.-, 1.2.1.51, 1.2.4.1, 1.8.1.4, 2.3.1.12), encoded by Rh054_01970 or Rh054_01975 or Rh054_03905 or Rh054_04095 or Rh054_06745.
- CoA + β-ketovaleryl-CoA ⇌ acetyl-CoA(4-) + propanoyl-CoA in the intracellular. MNXR62625_i (EC 2.3.1.9), encoded by MetaCyc_GI4V_1111_MONOMER.
- CoA + 2-methylacetoacetyl-CoA(4-) ⇌ acetyl-CoA(4-) + propanoyl-CoA in the intracellular. MNXR62028_i (EC 2.3.1.9), encoded by MetaCyc_GI4V_1111_MONOMER.
- H(+) + (S)-methylmalonyl-CoA ⇌ CO(2) + propanoyl-CoA in the intracellular. MNXR62031_i (EC 4.1.1.41), encoded by MetaCyc_GI4V_951_MONOMER.
- H(+) + (R)-methylmalonyl-CoA ⇌ CO(2) + propanoyl-CoA in the intracellular. MNXR63862_i (EC 4.1.1.41), encoded by MetaCyc_GI4V_951_MONOMER.
- H(+) + ADP + phosphate + (S)-methylmalonyl-CoA ⇌ ATP + bicarbonate + propanoyl-CoA in the intracellular. MNXR62080_i (EC 6.4.1.3), encoded by MetaCyc_GI4V_951_MONOMER.
- oxaloacetate + phosphate ⇌ bicarbonate + phosphoenolpyruvate in the intracellular. MNXR6776_i (EC 4.1.1.31), no gene assigned.
- H(+) + ADP + phosphate + malonyl-CoA ⇌ acetyl-CoA(4-) + ATP + bicarbonate in the intracellular. MNXR61852_i (EC 6.4.1.2), encoded by MetaCyc_GI4V_950_MONOMER or MetaCyc_GI4V_951_MONOMER.
- H(+) + a carboxylated-biotinylated [BCCP dimer] + ADP + phosphate ⇌ ATP + bicarbonate + a biotinylated [BCCP dimer] in the intracellular. MNXR20175_i (EC 6.3.4.14), encoded by MetaCyc_GI4V_950_MONOMER.
- 2 a biotinylated [BCCP monomer] ⇌ a biotinylated [BCCP dimer] in the intracellular. MNXR22800_i, no gene assigned.
- a biotinylated [BCCP dimer] + malonyl-CoA ⇌ a carboxylated-biotinylated [BCCP dimer] + acetyl-CoA(4-) in the intracellular. MNXR63875_i (EC 6.4.1.2), no gene assigned.
- CoA + acetoacetyl-CoA ⇌ 2 acetyl-CoA(4-) in the intracellular. MNXR61851_i (EC 2.3.1.9), encoded by MetaCyc_GI4V_1111_MONOMER.
- H(+) + CoA + H2O + N-acetylglutaminylglutamine ⇌ acetyl-CoA(4-) + 2 L-glutamine zwitterion in the intracellular. MNXR63000_i, no gene assigned.
- H2O + 3-[(3aS,4S,5R,7aS)-5-hydroxy-7a-methyl-1-oxo-octahydro-1H-inden-4-yl]-3-oxopropanoyl-CoA ⇌ H(+) + 3-[(3aS,4S,5R,7aS)-5-hydroxy-7a-methyl-1-oxo-octahydro-1H-indene-4-carboxylate + acetyl-CoA(4-) in the intracellular. MNXR22346_i (EC 3.1.2.-), no gene assigned.
- CoA + CO(2) + an acetoacetyl-[acp] ⇌ acetyl-CoA(4-) + a malonyl-[acp] in the intracellular. MNXR19386_i (EC 2.3.1.180), encoded by MetaCyc_GI4V_1169_MONOMER.
- a 3-oxo-glutaryl-[acp] methyl ester + CoA + CO(2) ⇌ a malonyl-[acp] + malonyl-CoA methyl ester in the intracellular. MNXR62388_i (EC 2.3.1.180), encoded by MetaCyc_GI4V_1169_MONOMER.
- a cis,cis-delta11,29-C48:2-[acp] + a malonyl-[acp] ⇌ a cis,cis-delta13,31-3-oxo-C50:2-[acp] + CO(2) + holo-[acyl-carrier protein] in the intracellular. MNXR64010_i (EC 2.3.1.179), encoded by MetaCyc_GI4V_1157_MONOMER.
- H(+) + a cis,cis-delta13,31-3-oxo-C50:2-[acp] + NADPH ⇌ a cis,cis-delta13,31-3-hydroxy C50:2-[acp] + NADP(+) in the intracellular. MNXR64011_i (EC 1.1.1.100), encoded by MetaCyc_GI4V_1155_MONOMER.
- H(+) + NADPH + 3-oxo-docosapentaenoyl-CoA ⇌ NADP(+) + 3-hydroxy-docosapentaenoyl-CoA in the intracellular. MNXR62989_i (EC 1.1.1.100), encoded by MetaCyc_GI4V_1155_MONOMER.
- H(+) + (S)-2-hydroxy-2-ethyl-3-oxobutanoate + NADPH ⇌ (2R,3R)-2,3-dihydroxy-3-methylpentanoate + NADP(+) in the intracellular. MNXR3146_i (EC 1.1.1.86), no gene assigned.
- 2 H(+) + NADPH + 4-oxo-4-(pyridin-3-yl)butanoate ⇌ 4-oxo-4-(pyridin-3-yl)butanal + H2O + NADP(+) in the intracellular. 3-succinoylsemialdehyde-pyridine dehydrogenase (EC 1.2.1.83), no gene assigned.
- H2O + dioxygen + pseudooxynicotine ⇌ 4-oxo-4-(pyridin-3-yl)butanal + hydrogen peroxide + methylammonium in the intracellular. pesudooxynicotine oxidase (EC 1.4.3.24), no gene assigned.
- H2O + NADP(+) + 6-methoxy-2-octaprenylhydroquinone ⇌ H(+) + 2-methoxy-6-(all-trans-octaprenyl)phenol + dioxygen + NADPH in the intracellular. MNXR36761_i (EC 1.14.13.-), encoded by MetaCyc_GI4V_832_MONOMER.
- 2 Fe(2+) + 2 dioxygen ⇌ 2 Fe(3+) + 2 superoxide in the intracellular. MNXR22215_i, no gene assigned.
- H(+) + Fe(2+) + hydrogen peroxide ⇌ Fe(3+) + H2O + hydroxyl in the intracellular. MNXR62621_i, no gene assigned.
- H(+) + 8-oxo-dGTP ⇌ dGTP(3-) + hydroxyl in the intracellular. MNXR62372_i, no gene assigned.
- H(+) + 8-oxo-GTP ⇌ GTP + hydroxyl in the intracellular. MNXR62371_i, no gene assigned.
- H2O + dGTP(3-) + an oxidized flavodoxin ⇌ a reduced flavodoxin + GTP in the intracellular. MNXR24366_i, no gene assigned.
- H2O + dCTP(3-) + an oxidized flavodoxin ⇌ a reduced flavodoxin + CTP(3-) in the intracellular. MNXR24363_i, no gene assigned.
- H2O + an oxidized flavodoxin + dUTP(3-) ⇌ UTP (3-) + a reduced flavodoxin in the intracellular. MNXR24364_i, no gene assigned.
- H2O + dATP + an oxidized flavodoxin ⇌ ATP + a reduced flavodoxin in the intracellular. MNXR24365_i, no gene assigned.
- H(+) + a 1,2-diacylglycerol-3-phosphate + CTP(3-) ⇌ diphosphate(3-) + a CDP-2,3,4-saturated-diacylglycerol in the intracellular. MNXR63932_i (EC 2.7.7.41), encoded by MetaCyc_GI4V_609_MONOMER.
- 2'-deoxyribonucleoside triphosphate + DNA ⇌ diphosphate(3-) + DNA in the intracellular. Deoxynucleoside triphosphate:DNA deoxynucleotidyltransferase (EC 2.7.7.31, 2.7.7.49, 2.7.7.7), encoded by MetaCyc_GI4V_251_MONOMER or MetaCyc_GI4V_1097_MONOMER or MetaCyc_GI4V_1173_MONOMER or MetaCyc_GI4V_1315_MONOMER or MetaCyc_GI4V_226_MONOMER or MetaCyc_GI4V_602_MONOMER or MetaCyc_GI4V_1179_MONOMER or MetaCyc_GI4V_1297_MONOMER.
- ATP + DNA ⇌ ADP + a double stranded DNA with 5'-terminal phosphate + phosphate in the intracellular. MNXR36856_i (EC 3.1.21.3), encoded by MetaCyc_GI4V_1318_MONOMER.
- H2O + a RNA-DNA hybrid ⇌ DNA + a nucleoside monophosphate in the intracellular. MNXR61655_i (EC 3.1.26.4), encoded by MetaCyc_GI4V_277_MONOMER or MetaCyc_GI4V_1093_MONOMER.
- H2O + single-stranded DNA ⇌ a single-stranded oligodeoxyribonucleotide + a nucleoside monophosphate in the intracellular. MNXR61637_i (EC 3.1.11.6), encoded by MetaCyc_GI4V_495_MONOMER or MetaCyc_GI4V_1024_MONOMER.
- a tRNA precursor with a 5' extension and a long 3' trailer ⇌ a tRNA precursor with a 5' extension + a nucleoside monophosphate in the intracellular. MNXR37944_i (EC 3.1.13.1), no gene assigned.
- ribonucleoside diphosphate + a tRNA precursor with a 5' extension ⇌ a tRNA precursor with a 5' extension and a short 3' extension + phosphate in the intracellular. MNXR37999_i (EC 2.7.7.56), encoded by MetaCyc_GI4V_965_MONOMER.
- a tRNA precursor with a 5' extension and a long 3' trailer ⇌ a tRNA precursor with a 5' extension and a short 3' extension + a nucleoside monophosphate in the intracellular. MNXR37998_i (EC 3.1.13.1), encoded by MetaCyc_GI4V_675_MONOMER.
- a tRNA precursor with a 5' extension and a short 3' extension ⇌ a single-stranded RNA + a tRNA precursor with a short 3' extension in the intracellular. MNXR19665_i (EC 3.1.26.5), encoded by MetaCyc_GI4V_929_MONOMER.
- a tRNA precursor with a 5' extension ⇌ a single-stranded RNA + an uncharged tRNA in the intracellular. MNXR24308_i (EC 3.1.26.5), encoded by MetaCyc_GI4V_929_MONOMER.
- RNase III mRNA processing substrate ⇌ RNase III processing product mRNA + 2 a single-stranded RNA in the intracellular. MNXR19663_i (EC 3.1.26.3), encoded by MetaCyc_GI4V_165_MONOMER.
- RNase E degradation substrate mRNA ⇌ a single-stranded RNA in the intracellular. MNXR19661_i (EC 3.1.26.12), encoded by MetaCyc_GI4V_360_MONOMER.
- RNase E mRNA processing substrate ⇌ RNase E processing product mRNA + a single-stranded RNA in the intracellular. MNXR24321_i (EC 3.1.26.12), encoded by MetaCyc_GI4V_360_MONOMER.
- 5S rRNA + 2 a single-stranded RNA ⇌ 9S rRNA in the intracellular. MNXR24322_i (EC 3.1.26.12), encoded by MetaCyc_GI4V_360_MONOMER.
- RNase G degradation substrate mRNA ⇌ 2 a single-stranded RNA in the intracellular. MNXR24323_i (EC 3.1.26.12), encoded by MetaCyc_GI4V_360_MONOMER.
- ribonucleoside diphosphate + an uncharged tRNA ⇌ a tRNA precursor with a short 3' extension + phosphate in the intracellular. MNXR38000_i (EC 2.7.7.56), encoded by MetaCyc_GI4V_965_MONOMER.
- a tRNA precursor with a short 3' extension ⇌ an uncharged tRNA + a nucleoside monophosphate in the intracellular. MNXR38002_i (EC 3.1.13.5), encoded by MetaCyc_GI4V_607_MONOMER or MetaCyc_GI4V_742_MONOMER.
- DNA ⇌ DNA + a nucleoside monophosphate in the intracellular. MNXR36846_i (EC 3.1.11.2), encoded by MetaCyc_GI4V_364_MONOMER or MetaCyc_GI4V_1027_MONOMER.
- a nucleoside monophosphate + polynucleotide ⇌ a tRNA precursor in the intracellular. MNXR61640_i (EC 3.1.13.5), encoded by MetaCyc_GI4V_607_MONOMER or MetaCyc_GI4V_742_MONOMER.
- a tRNA precursor with a 5' extension and a short 3' extension ⇌ a tRNA precursor with a 5' extension + a nucleoside monophosphate in the intracellular. MNXR38001_i (EC 3.1.13.5), encoded by MetaCyc_GI4V_607_MONOMER or MetaCyc_GI4V_742_MONOMER.
- DNA + NAD(+) + (deoxynucleotides)(m) ⇌ AMP + beta-nicotinamide D-ribonucleotide + (deoxynucleotides)(m) in the intracellular. MNXR61938_i (EC 6.5.1.2), encoded by MetaCyc_GI4V_1084_MONOMER.
- DNA + 2,6-diamino-5-formamido-4-hydroxypyrimidine ⇌ a DNA containing ring-opened 7-methylguanine + H2O in the intracellular. MNXR36914_i (EC 3.2.2.23), encoded by MetaCyc_GI4V_1035_MONOMER.
- DNA + an alkylated nucleobase ⇌ an alkylated DNA + H2O in the intracellular. MNXR61738_i (EC 3.2.2.21), encoded by MetaCyc_GI4V_497_MONOMER.
- a polycistronic tRNA precursor ⇌ a tRNA precursor with a 5' extension and a short 3' extension + a polycistronic tRNA precursor in the intracellular. MNXR24313_i (EC 3.1.26.12), encoded by MetaCyc_GI4V_360_MONOMER.
- a polycistronic tRNA precursor ⇌ a polycistronic tRNA precursor + a tRNA precursor with a 5' extension and a long 3' trailer in the intracellular. MNXR24306_i (EC 3.1.26.12), encoded by MetaCyc_GI4V_360_MONOMER.
- diphosphate(3-) + RNA ⇌ RNA + ribonucleoside triphosphate in the intracellular. MNXR14612_i (EC 2.7.7.48, 2.7.7.6), encoded by MetaCyc_GI4V_192_MONOMER or MetaCyc_GI4V_193_MONOMER or MetaCyc_GI4V_876_MONOMER or MetaCyc_GI4V_978_MONOMER.
- RNA + ribonucleoside diphosphate ⇌ RNA + phosphate in the intracellular. MNXR17217_i (EC 2.7.7.56, 2.7.7.8), encoded by MetaCyc_GI4V_965_MONOMER or MetaCyc_GI4V_675_MONOMER.
- H(+) + ATP + ribonucleoside diphosphate ⇌ ribonucleoside triphosphate + ADP in the intracellular. ATP:nucleoside-diphosphate phosphotransferase (EC 2.7.4.6), encoded by MetaCyc_GI4V_91_MONOMER.
- H(+) + 2 phosphate ⇌ diphosphate(3-) + H2O in the intracellular. diphosphate phosphohydrolase (EC 3.6.1.1), encoded by MetaCyc_GI4V_893_MONOMER.
- 4-hydroxybenzoate + all-trans-Heptaprenyl diphosphate ⇌ diphosphate(3-) + 3-heptaprenyl-4-hydroxybenzoate in the intracellular. MNXR63715_i (EC 2.5.1.39), encoded by MetaCyc_GI4V_1048_MONOMER.
- H(+) + diphosphate(3-) + 3-decaprenyl-4-hydroxybenzoate ⇌ 4-hydroxybenzoate + all-trans-decaprenyl diphosphate in the intracellular. MNXR56197_i (EC 2.5.1.39), encoded by MetaCyc_GI4V_1048_MONOMER.
- 4-hydroxybenzoate + a polyisoprenyl diphosphate ⇌ diphosphate(3-) + a 4-hydroxy-3-polyprenylbenzoate in the intracellular. MNXR21421_i (EC 2.5.1.39), encoded by MetaCyc_GI4V_1048_MONOMER.
- Dimethylallyl diphosphate + polynucleotide ⇌ diphosphate(3-) + a tRNA containing N6-dimethylallyladenosine in the intracellular. MNXR63935_i (EC 2.5.1.75), encoded by MetaCyc_GI4V_668_MONOMER.
- ATP + biotin + a calmodulin L-lysine ⇌ diphosphate(3-) + AMP + [3-methylcrotonoyl-CoA:carbon-dioxide ligase(ADP-forming)] in the intracellular. Biotin:apo[methylmalonyl-CoA:pyruvate carboxyltransferase] ligase (AMP-forming) (EC 6.3.4.11, 6.3.4.9), encoded by MetaCyc_GI4V_696_MONOMER.
- diphosphate(3-) + AMP + 3-[(3aS,4S,7aS)-7a-methyl-1,5-dioxo-octahydro-1H-inden-4-yl]propanoyl-CoA ⇌ CoA + ATP + 9,17-dioxo-1,2,3,4,10,19-hexanorandrostan-5-oate in the intracellular. MNXR22341_i (EC 6.2.1.3), no gene assigned.
- diphosphate(3-) + AMP + a tRNA 2-thiouridine34 + a [TusE sulfur carrier protein]-L-cysteine ⇌ a tRNA uridine34 + a [TusE sulfur carrier protein]-S-sulfanylcysteine + ATP in the intracellular. MNXR24126_i, encoded by MetaCyc_GI4V_430_MONOMER.
- H2O + messenger RNA ⇌ diphosphate(3-) + an mRNA with a 5'-monophosphate in the intracellular. MNXR63929_i (EC 3.6.1.-), encoded by MetaCyc_GI4V_337_MONOMER.
- 2 H(+) + diphosphate(3-) + AMP + a [tRNAIle2]-2-lysidine34 ⇌ a [tRNAIle2]-cytidine34 + ATP + L-lysinium(1+) in the intracellular. MNXR63196_i (EC 6.3.4.19), encoded by MetaCyc_GI4V_73_MONOMER.
- ATP + messenger RNA ⇌ diphosphate(3-) + messenger RNA in the intracellular. MNXR62071_i (EC 2.7.7.19), encoded by MetaCyc_GI4V_19_MONOMER.
- diphosphate(3-) + AMP + a palmitoyl-[acp] ⇌ palmitate + ATP + holo-[acyl-carrier protein] in the intracellular. MNXR62885_i (EC 6.2.1.20), no gene assigned.
- a cis,cis-delta15,27-C46:2-[acp] + a malonyl-[acp] ⇌ a cis,cis-delta17,29-3-oxo-C48:2-[acp] + CO(2) + holo-[acyl-carrier protein] in the intracellular. MNXR64076_i (EC 2.3.1.179), encoded by MetaCyc_GI4V_1157_MONOMER.
- H(+) + a cis,cis-delta17,29-3-oxo-C48:2-[acp] + NADPH ⇌ a cis,cis-delta17,29-3-hydroxyC48:2-[acp] + NADP(+) in the intracellular. MNXR64079_i (EC 1.1.1.100), encoded by MetaCyc_GI4V_1155_MONOMER.
- H(+) + oxalatosuccinate(3-) + NADPH ⇌ D-threo-isocitrate(3-) + NADP(+) in the intracellular. MNXR5632_i (EC 1.1.1.-, 1.1.1.42), encoded by MetaCyc_GI4V_371_MONOMER.
- H2O + cis-aconitate(3-) ⇌ D-threo-isocitrate(3-) in the intracellular. MNXR444_i (EC 4.2.1.3), encoded by MetaCyc_GI4V_1201_MONOMER.
- citrate ⇌ D-threo-isocitrate(3-) in the intracellular. RXN-14047, encoded by MetaCyc_GI4V_1201_MONOMER.
- D-threo-isocitrate(3-) ⇌ succinate(2-) + glyoxylate in the intracellular. MNXR3074_i (EC 4.1.3.1), no gene assigned.
- H(+) + 2-iminoacetate + H2O ⇌ NH4(+) + glyoxylate in the intracellular. MNXR62931_i (EC 1.4.3.19), no gene assigned.
- H(+) + NH4(+) ⇌ NH4(+) in the intracellular. MNXR24226_i, no gene assigned.
- 3 H(+) + NH4(+) + 2 reduced ferredoxin + 2-oxoglutarate ⇌ 2 oxidized ferredoxin + H2O + L-glutamate in the intracellular. L-glutamate:ferredoxin oxidoreductase (deaminating) (EC 1.4.7.1), encoded by MetaCyc_GI4V_5_MONOMER.
- CO(2) + 2 reduced ferredoxin + succinyl-CoA ⇌ CoA + 2 oxidized ferredoxin + 2-oxoglutarate in the intracellular. MNXR61480_i (EC 1.2.7.3), no gene assigned.
- CoA + 2-oxoglutarate + NAD(+) ⇌ NADH(2-) + CO(2) + succinyl-CoA(5-) in the intracellular. 2-Oxoglutarate dehydrogenase complex (EC 1.2.1.52, 1.2.4.2, 1.8.1.4, 2.3.1.61), encoded by Rh054_01330 or Rh054_01335 or Rh054_04095 or Rh054_06745.
- 2 H(+) + 2-oxoglutarate + Enzyme N6-(lipoyl)lysine ⇌ CO(2) + [Dihydrolipoyllysine-residue succinyltransferase] S-succinyldihydrolipoyllysine in the intracellular. 2-oxoglutarate:[dihydrolipoyllysine-residue succinyltransferase]-lipoyllysine 2-oxidoreductase (decarboxylating, acceptor-succinylating) (EC 1.2.4.2), encoded by Rh054_01330 or Rh054_01335 or Rh054_04095 or Rh054_06745.
- 2 H(+) + L-2-amino-3-oxobutanoate ⇌ ammonioacetone + CO(2) in the intracellular. R03758 (EC 1.1.1.103), no gene assigned.
- H(+) + a 2(R)-hydroperoxy fatty acid ⇌ CO(2) + H2O + fatty aldehyde in the intracellular. MNXR63219_i, no gene assigned.
- H(+) + glycine + succinyl-CoA ⇌ CoA + CO(2) + 5-aminolevulinate in the intracellular. MNXR61836_i (EC 2.3.1.37), encoded by MetaCyc_GI4V_1268_MONOMER.
- H(+) + 2-carboxyl-cerotoyl-CoA ⇌ hexacosanoyl-CoA + CO(2) in the intracellular. MNXR64061_i (EC 6.4.1.3), encoded by MetaCyc_GI4V_951_MONOMER.
- CoA + (S)-3-methyl-2-oxovalerate + NAD(+) ⇌ NADH(2-) + CO(2) + 2-methylbutanoyl-CoA in the intracellular. (S)-3-methyl-2-oxopentanoate:NAD+ 2-oxidoreductase (CoA-methylbutanoylating) (EC 1.2.1.-, 1.2.1.25), encoded by MetaCyc_GI4V_366_MONOMER.
- an oxidized electron-transfer flavoprotein + 2-methylbutanoyl-CoA ⇌ a reduced electron-transfer flavoprotein + 2-methylbut-2-enoyl-CoA in the intracellular. MNXR36760_i (EC 1.3.8.5), no gene assigned.
- crotonoyl-CoA(4-) + a reduced electron-transfer flavoprotein ⇌ an oxidized electron-transfer flavoprotein + butanoyl-CoA in the intracellular. MNXR20180_i (EC 1.3.8.1), no gene assigned.
- acetoacetate + butanoyl-CoA ⇌ butyrate + acetoacetyl-CoA in the intracellular. MNXR61623_i (EC 2.8.3.9), no gene assigned.
- H(+) + NADH(2-) + acetoacetyl-CoA ⇌ (S)-3-hydroxybutanoyl-CoA(4-) + NAD(+) in the intracellular. MNXR62429_i (EC 1.1.1.35), encoded by MetaCyc_GI4V_826_MONOMER or MetaCyc_GI4V_827_MONOMER.
- H(+) + NADH(2-) + an oxidized electron acceptor ⇌ AH2 + NAD(+) in the intracellular. NADH:acceptor oxidoreductase (EC 1.6.99.3, 1.6.99.5), encoded by MetaCyc_GI4V_163_MONOMER or MetaCyc_GI4V_499_MONOMER or MetaCyc_GI4V_501_MONOMER or MetaCyc_GI4V_502_MONOMER or MetaCyc_GI4V_503_MONOMER or MetaCyc_GI4V_504_MONOMER or MetaCyc_GI4V_786_MONOMER or MetaCyc_GI4V_1192_MONOMER or MetaCyc_GI4V_1193_MONOMER or MetaCyc_GI4V_1195_MONOMER or MetaCyc_GI4V_1197_MONOMER or MetaCyc_GI4V_1198_MONOMER or MetaCyc_GI4V_1199_MONOMER.
- AH2 + fumarate(2-) ⇌ succinate(2-) + an oxidized electron acceptor in the intracellular. succinate:acceptor oxidoreductase (EC 1.3.99.1), encoded by Rh054_00425 or Rh054_00995 or Rh054_01005 or Rh054_01010 or MetaCyc_GI4V_76_MONOMER or MetaCyc_GI4V_180_MONOMER.
- H(+) + AH2 + N-methylmyosmine ⇌ (S)-nicotine + an oxidized electron acceptor in the intracellular. MNXR62777_i (EC 1.3.99.-), no gene assigned.
- H2O + an oxidized electron acceptor + 4-oxo-4-(pyridin-3-yl)butanoate ⇌ AH2 + 4-(6-hydroxypyridin-3-yl)-4-oxobutanoate in the intracellular. MNXR62780_i, no gene assigned.
- AH2 + benzoylsuccinyl-CoA ⇌ 2-carboxymethyl-3-hydroxyphenylpropionyl-CoA + an oxidized electron acceptor in the intracellular. MNXR63676_i, encoded by MetaCyc_GI4V_826_MONOMER or MetaCyc_GI4V_827_MONOMER.
- H2O + hydroxylamine + an oxidized electron acceptor ⇌ NH4(+) + AH2 + dioxygen in the intracellular. ammonia monooxygenase (EC 1.14.99.39), no gene assigned.
- 2 H(+) + 2-iminoacetate + 5'-deoxyadenosine + L-methionine zwitterion + 4-methylphenol + an oxidized electron acceptor ⇌ S-adenosyl-L-methionine + AH2 + L-tyrosine zwitterion in the intracellular. MNXR57578_i (EC 4.1.99.19), no gene assigned.
- AH2 + (2E)-3-[(3aS,4S,5R,7aS)-5-hydroxy-7a-methyl-1-oxo-octahydro-1H-inden-4-yl]prop-2-enoyl-CoA ⇌ 5-hydroxy-3-[(3aS,4S,5R,7aS)-7a-methyl-1,5-dioxo-octahydro-1H-inden-4-yl]propanoyl-CoA + an oxidized electron acceptor in the intracellular. MNXR62680_i (EC 1.3.99.-), no gene assigned.
- H(+) + NADPH + 3-[(3aS,4S,7aS)-7a-methyl-1,5-dioxo-octahydro-1H-inden-4-yl]propanoyl-CoA ⇌ 5-hydroxy-3-[(3aS,4S,5R,7aS)-7a-methyl-1,5-dioxo-octahydro-1H-inden-4-yl]propanoyl-CoA + NADP(+) in the intracellular. MNXR22342_i (EC 1.1.1.145), no gene assigned.
- H2O + heptadecane + formate + 2 NADP(+) ⇌ H(+) + octadecanal + dioxygen + 2 NADPH in the intracellular. Octadecanal alkane-lyase (EC 4.1.99.5), no gene assigned.
- H2O + octadecanal ⇌ H(+) + heptadecane + formate in the intracellular. MNXR62898_i (EC 4.1.99.-), no gene assigned.
- H2O + GTP ⇌ H(+) + formate + 7,8-dihydroneopterin 3'-triphosphate(4-) in the intracellular. GTP 7,8-8,9-dihydrolase (EC 3.5.4.16), encoded by MetaCyc_GI4V_547_MONOMER.
- H2O + formyl-L-methionyl peptide ⇌ H(+) + formate + methionyl peptide in the intracellular. Formyl-L-methionyl peptide amidohydrolase (EC 3.5.1.88), encoded by MetaCyc_GI4V_88_MONOMER or MetaCyc_GI4V_684_MONOMER or MetaCyc_GI4V_290_MONOMER.
- H(+) + NADPH + a stearoyl-[acp] ⇌ octadecanal + NADP(+) + holo-[acyl-carrier protein] in the intracellular. MNXR62451_i (EC 1.2.1.80), no gene assigned.
- a cis,cis-delta5,23-C42:2-[acp] + a malonyl-[acp] ⇌ a cis,cis-delta7,25-3-oxo-C44:2-[acp] + CO(2) + holo-[acyl-carrier protein] in the intracellular. MNXR64048_i (EC 2.3.1.179), encoded by MetaCyc_GI4V_1157_MONOMER.
- H(+) + a cis,cis-delta7,25-3-oxo-C44:2-[acp] + NADPH ⇌ a cis,cis-delta7,25-3-hydroxyC44:2-[acp] + NADP(+) in the intracellular. MNXR64056_i (EC 1.1.1.100), encoded by MetaCyc_GI4V_1155_MONOMER.
- H(+) + NADPH + succinyl-CoA ⇌ CoA + 4-oxobutanoate + NADP(+) in the intracellular. MNXR63636_i (EC 1.2.1.76), encoded by MetaCyc_GI4V_640_MONOMER.
- (4S)-4-hydroxy-2,3,4,5-tetrahydro-(2S)-dipicolinate + NADPH + H(+) ⇌ (S)-2,3,4,5-tetrahydrodipicolinate(2-) + NADP(+) + H2O in the intracellular. RXN-14014, encoded by MetaCyc_GI4V_201_MONOMER.
- H(+) + NADPH + acetoacetyl-CoA ⇌ (R)-3-hydroxybutanoyl-CoA(4-) + NADP(+) in the intracellular. MNXR63284_i (EC 1.1.1.36), encoded by MetaCyc_GI4V_1155_MONOMER.
- CoA + a poly-β-hydroxybutyrate ⇌ (R)-3-hydroxybutanoyl-CoA(4-) + a poly-β-hydroxybutyrate in the intracellular. MNXR63991_i (EC 2.3.1.-), encoded by MetaCyc_GI4V_1112_MONOMER.
- D-threo-isocitrate(3-) + NADP(+) ⇌ CO(2) + 2-oxoglutarate + NADPH in the intracellular. MNXR3069_i (EC 1.1.1.42), encoded by MetaCyc_GI4V_371_MONOMER.
- H(+) + 2-oxoglutarate + an aminated amine donor ⇌ L-glutamate + a deaminated amine donor in the intracellular. MNXR62712_i (EC 2.6.1.-), no gene assigned.
- ATP + an N10-formyl-tetrahydrofolate + L-glutamate ⇌ ADP + an N10-formyl-tetrahydrofolate + phosphate in the intracellular. MNXR37110_i (EC 6.3.2.17), encoded by MetaCyc_GI4V_692_MONOMER.
- 5,10-methenyl-tetrahydropteroyl-[γ-Glu](n) + H2O ⇌ an N10-formyl-tetrahydrofolate in the intracellular. MNXR22733_i (EC 3.5.4.9), encoded by MetaCyc_GI4V_654_MONOMER.
- a 5,10-methylene-tetrahydrofolate + ATP + L-glutamate ⇌ a 5,10-methylene-tetrahydrofolate + ADP + phosphate in the intracellular. MNXR37935_i (EC 6.3.2.17), encoded by MetaCyc_GI4V_692_MONOMER.
- a tetrahydrofolate-glutamate + ATP + L-glutamate ⇌ a tetrahydrofolate-glutamate + ADP + phosphate in the intracellular. MNXR37108_i (EC 6.3.2.17), encoded by MetaCyc_GI4V_692_MONOMER.
- L-glutamate + N-acetylglutaminylglutamine amide ⇌ L-glutamine zwitterion + N-acetylglutaminylglutamine in the intracellular. MNXR63001_i, encoded by MetaCyc_GI4V_574_MONOMER.
- 2 H(+) + a [2-oxoglutarate dehydrogenase E2 protein] N6-lipoyl-L-lysine + 2-oxoglutarate ⇌ a [2-oxoglutarate dehydrogenase E2 protein] N6-S-succinyldihydrolipoyl-L-lysine + CO(2) in the intracellular. MNXR19607_i (EC 1.2.4.2), encoded by MetaCyc_GI4V_239_MONOMER.
- H(+) + a [2-oxoglutarate dehydrogenase E2 protein] N6-dihydrolipoyl-L-lysine + succinyl-CoA ⇌ CoA + a [2-oxoglutarate dehydrogenase E2 protein] N6-S-succinyldihydrolipoyl-L-lysine in the intracellular. MNXR63852_i (EC 2.3.1.61), encoded by MetaCyc_GI4V_238_MONOMER.
- H(+) + pyruvate + a [pyruvate dehydrogenase E2 protein] N6-lipoyl-L-lysine ⇌ CO(2) + a [pyruvate dehydrogenase E2 protein] N6-S-acetyldihydrolipoyl-L-lysine in the intracellular. MNXR24112_i (EC 1.2.4.1), encoded by MetaCyc_GI4V_365_MONOMER or MetaCyc_GI4V_366_MONOMER.
- Thiamine diphosphate + a [pyruvate dehydrogenase E2 protein] N6-S-acetyldihydrolipoyl-L-lysine ⇌ a [pyruvate dehydrogenase E2 protein] N6-lipoyl-L-lysine + 2-Hydroxyethyl-ThPP in the intracellular. MNXR62612_i, encoded by MetaCyc_GI4V_365_MONOMER or MetaCyc_GI4V_366_MONOMER.
- H(+) + NADH(2-) + a [pyruvate dehydrogenase E2 protein] N6-lipoyl-L-lysine ⇌ a [pyruvate dehydrogenase E2 protein] N6-dihydrolipoyl-L-lysine + NAD(+) in the intracellular. MNXR24110_i (EC 1.8.1.4), encoded by MetaCyc_GI4V_739_MONOMER or MetaCyc_GI4V_1207_MONOMER.
- CoA + a [pyruvate dehydrogenase E2 protein] N6-S-acetyldihydrolipoyl-L-lysine ⇌ a [pyruvate dehydrogenase E2 protein] N6-dihydrolipoyl-L-lysine + acetyl-CoA(4-) in the intracellular. MNXR24111_i (EC 2.3.1.12), no gene assigned.
- 5,6,7,8-tetrahydrobiopterin + NAD(+) ⇌ H(+) + NADH(2-) + 7,8-dihydrobiopterin in the intracellular. MNXR37719_i (EC 1.5.1.-), no gene assigned.
- 4a-hydroxytetrahydrobiopterin ⇌ H2O + 7,8-dihydrobiopterin in the intracellular. MNXR37718_i (EC 4.2.1.96), encoded by MetaCyc_GI4V_334_MONOMER.
- NADH(2-) + H2O ⇌ (6S)-6beta-hydroxy-1,4,5,6-tetrahydronicotinamide adenine dinucleotide in the intracellular. MNXR22348_i, no gene assigned.
- NADH(2-) + H2O ⇌ (6R)-6beta-hydroxy-1,4,5,6-tetrahydronicotinamide adenine dinucleotide in the intracellular. MNXR22349_i, no gene assigned.
- H(+) + NADH(2-) + 2-methylacetoacetyl-CoA(4-) ⇌ 2-methyl-3-hydroxybutyryl-CoA + NAD(+) in the intracellular. MNXR61443_i (EC 1.1.1.178), encoded by MetaCyc_GI4V_1155_MONOMER.
- H2O + 2-methylbut-2-enoyl-CoA ⇌ 2-methyl-3-hydroxybutyryl-CoA in the intracellular. MNXR64201_i (EC 4.2.1.17), no gene assigned.
- H(+) + NADH(2-) + lipoamide ⇌ (R)-dihydrolipoamide + NAD(+) in the intracellular. Dihydrolipoamide:NAD+ oxidoreductase (EC 1.8.1.4), encoded by MetaCyc_GI4V_739_MONOMER or MetaCyc_GI4V_1207_MONOMER.
- H(+) + NADH(2-) + 3,24-dioxocholest-4-en-26-oyl-CoA ⇌ NAD(+) + 24-hydroxy-3-oxocholest-4-en-26-oyl-CoA in the intracellular. MNXR22320_i (EC 1.1.1.35), encoded by MetaCyc_GI4V_826_MONOMER or MetaCyc_GI4V_827_MONOMER.
- H(+) + NADH(2-) + 3,22-dioxochol-4-en-24-oyl-CoA ⇌ NAD(+) + 22-hydroxy-3-oxochol-4-en-24-oyl-CoA in the intracellular. MNXR22324_i (EC 1.1.1.35), encoded by MetaCyc_GI4V_826_MONOMER or MetaCyc_GI4V_827_MONOMER.
- H(+) + NADH(2-) + 3-[(3aS,4S,5R,7aS)-5-hydroxy-7a-methyl-1-oxo-octahydro-1H-inden-4-yl]-3-oxopropanoyl-CoA ⇌ NAD(+) + 3-[(3aS,4S,5R,7aS)-5-hydroxy-7a-methyl-1-oxo-octahydro-1H-inden-4-yl]-3-hydroxypropanoyl-CoA in the intracellular. MNXR22345_i (EC 1.1.1.35), encoded by MetaCyc_GI4V_826_MONOMER or MetaCyc_GI4V_827_MONOMER.